One carbon pool by folate in an organism or community that the file does not name
Subsystem of Bdivergens1802A (maureencarey/paradigm), a genome-scale metabolic model of an organism or community that the file does not name. It holds 3 reactions and 1 gene.
The model file names no subsystems; reactions are grouped by the subsystem or pathway that their identifiers have in BiGG, VMH, KEGG or MetaCyc, so a group may be only a fragment of its pathway.

1. Folate reductase, EC 1.5.1.3
   Folate + H+ + NADPH -> 7,8-Dihydrofolate + NADP+  (cytosol)
   Genes: Bdiv_030660-t42_1-p1

2. Dihydrofolate reductase (NAD+), EC 1.5.1.3
   7,8-Dihydrofolate + H+ + NADH -> NAD+ + 5,6,7,8-Tetrahydrofolate  (cytosol)
   Genes: Bdiv_030660-t42_1-p1

3. Glycine cleavage complex, EC 2.1.2.10
   S Aminomethyldihydrolipoylprotein + 5,6,7,8-Tetrahydrofolate -> Dihydrolipolprotein + 5,10-Methylenetetrahydrofolate + Ammonium  (cytosol)